Reactions with no subsystem in Sulfurospirillum deleyianum (strain ATCC 51133 / DSM 6946 / 5175) (part 2 of 4)
Subsystem of Path2Models BMID000000140377, a genome-scale metabolic model of Sulfurospirillum deleyianum (strain ATCC 51133 / DSM 6946 / 5175). It holds 469 reactions and 308 genes.

- sn-glycerol 3-phosphate(2-) + acyl-[acyl-carrier protein] <-> 1-acyl-sn-glycerol 3-phosphate + holo-[acyl-carrier protein] in the intracellular. acyl-ACP:sn-glycerol-3-phosphate 1-O-acyltransferase (EC 2.3.1.15), no gene assigned. KEGG R09380.
- a 1,2-diacylglycerol-3-phosphate + holo-[acyl-carrier protein] <-> 1-acyl-sn-glycerol 3-phosphate + a 2,3,4-saturated fatty acyl-[acp] in the intracellular. MNXR63931_i (EC 2.3.1.51), encoded by MetaCyc_GHVA_1437_MONOMER.
- a 1,2-diacylglycerol-3-phosphate + holo-[acyl-carrier protein] <-> 1-acyl-sn-glycerol 3-phosphate + acyl-[acyl-carrier protein] in the intracellular. acyl-ACP:1-acyl-sn-glycerol-3-phosphate 2-O-acyltransferase (EC 2.3.1.51), encoded by MetaCyc_GHVA_1437_MONOMER. KEGG R09381.
- acyl-[acyl-carrier protein] + a reduced flavodoxin + dioxygen <-> a 7-hydroxy-long-chain acyl-[acp]: + an oxidized flavodoxin + H2O in the intracellular. RXN-13835, no gene assigned.
- H2O + dATP + an oxidized flavodoxin <-> ATP + a reduced flavodoxin in the intracellular. MNXR24365_i, no gene assigned.
- H2O + dGTP(3-) + an oxidized flavodoxin <-> a reduced flavodoxin + GTP in the intracellular. MNXR24366_i, no gene assigned.
- H2O + dCTP(3-) + an oxidized flavodoxin <-> a reduced flavodoxin + CTP(3-) in the intracellular. MNXR24363_i, no gene assigned.
- H2O + an oxidized flavodoxin + dUTP(3-) <-> UTP (3-) + a reduced flavodoxin in the intracellular. MNXR24364_i, no gene assigned.
- 7-oxoheptanoyl-[acyl-carrier-protein]: + an oxidized flavodoxin + H2O <-> a pimelyl-[acp] + a reduced flavodoxin + H(+) in the intracellular. RXN-13837, no gene assigned.
- H(+) + a pimelyl-[acp] + methanol <-> a pimelyl-[acp] methyl ester + H2O in the intracellular. MNXR21513_i (EC 3.1.1.85), no gene assigned.
- H(+) + an enoylpimelyl-[acp] methyl ester + NADPH <-> a pimelyl-[acp] methyl ester + NADP(+) in the intracellular. MNXR21512_i (EC 1.3.1.10), no gene assigned.
- H(+) + a cis-delta7-3-oxo-C26:1-[acp] + NADPH <-> a cis-delta7-3-hydroxyC26:1-[acp] + NADP(+) in the intracellular. MNXR64052_i (EC 1.1.1.100), encoded by MetaCyc_GHVA_1880_MONOMER.
- H(+) + a cis,cis-delta9,27-3-oxo-C46:2-[acp] + NADPH <-> a cis,cis-delta9,27-3-hydroxyC46:2-[acp] + NADP(+) in the intracellular. MNXR64073_i (EC 1.1.1.100), encoded by MetaCyc_GHVA_1880_MONOMER.
- H(+) + a cis,cis-delta15,27-3-oxo-C46:2-[acp] + NADPH <-> a cis,cis-delta15,27-3-hydroxyC46:2-[acp] + NADP(+) in the intracellular. MNXR64065_i (EC 1.1.1.100), encoded by MetaCyc_GHVA_1880_MONOMER.
- H(+) + a cis,cis-delta19,37-3-oxo-C56:2-[acp] + NADPH <-> a cis,cis-delta19,37-3-hydroxy-C56:2-[acp] + NADP(+) in the intracellular. MNXR64059_i (EC 1.1.1.100), encoded by MetaCyc_GHVA_1880_MONOMER.
- H(+) + a cis-delta15-3-oxo-C34:1-[acp] + NADPH <-> a cis-delta15-3-hydroxyC34:1-[acp] + NADP(+) in the intracellular. MNXR64051_i (EC 1.1.1.100), encoded by MetaCyc_GHVA_1880_MONOMER.
- H(+) + a cis-delta13-3-oxo-C32:1-[acp] + NADPH <-> a cis-delta13-3-hydroxyC32:1-[acp] + NADP(+) in the intracellular. MNXR64039_i (EC 1.1.1.100), encoded by MetaCyc_GHVA_1880_MONOMER.
- H(+) + a 3-oxo-petroslinoyl-[acp] + NADPH <-> a (R)-3-hydroxypetroselinoyl-[acp] + NADP(+) in the intracellular. MNXR23888_i (EC 1.1.1.100), encoded by MetaCyc_GHVA_1880_MONOMER.
- a petrosel-2-enoyl-[acp] + H2O <-> a (R)-3-hydroxypetroselinoyl-[acp] in the intracellular. MNXR23889_i (EC 4.2.1.-), no gene assigned.
- (4S)-4-hydroxy-2,3,4,5-tetrahydro-(2S)-dipicolinate + NADPH + H(+) <-> (S)-2,3,4,5-tetrahydrodipicolinate(2-) + NADP(+) + H2O in the intracellular. RXN-14014, encoded by MetaCyc_GHVA_180_MONOMER.
- H(+) + a 3-oxo-glutaryl-[acp] methyl ester + NADPH <-> a 3R-hydroxyglutaryl-[acp] methyl ester + NADP(+) in the intracellular. MNXR21506_i (EC 1.1.1.100), encoded by MetaCyc_GHVA_1880_MONOMER.
- a 3R-hydroxyglutaryl-[acp] methyl ester <-> an enoylglutaryl-[acp] methyl ester + H2O in the intracellular. MNXR21507_i (EC 4.2.1.59), no gene assigned.
- H(+) + an enoylglutaryl-[acp] methyl ester + NADPH <-> a glutaryl-[acp] methyl ester + NADP(+) in the intracellular. MNXR21508_i (EC 1.3.1.10), no gene assigned.
- a 3-oxo-pimelyl-[acp] methyl ester + CO(2) + holo-[acyl-carrier protein] <-> a glutaryl-[acp] methyl ester + a malonyl-[acp] in the intracellular. MNXR37413_i (EC 2.3.1.41), encoded by MetaCyc_GHVA_236_MONOMER.
- CO(2) + a 3-oxo-dodecanoyl-[acp] + holo-[acyl-carrier protein] <-> a decanoyl-[acp] + a malonyl-[acp] in the intracellular. MNXR37883_i (EC 2.3.1.41), encoded by MetaCyc_GHVA_236_MONOMER.
- H(+) + NADH(2-) + a trans-Δ2-decenoyl-[acp] <-> a decanoyl-[acp] + NAD(+) in the intracellular. MNXR23951_i (EC 1.3.1.9), no gene assigned.
- H(+) + a decanoyl-[acp] + malonyl-CoA <-> CoA + CO(2) + a 3-oxo-dodecanoyl-[acp] in the intracellular. MNXR63795_i (EC 2.3.1.41), encoded by MetaCyc_GHVA_2155_MONOMER or MetaCyc_GHVA_2168_MONOMER or MetaCyc_GHVA_236_MONOMER.
- H(+) + a dodecanoyl-[acp] + malonyl-CoA <-> CoA + CO(2) + a 3-oxo-myristoyl-[acp] in the intracellular. MNXR63796_i (EC 2.3.1.41), encoded by MetaCyc_GHVA_2155_MONOMER or MetaCyc_GHVA_2168_MONOMER or MetaCyc_GHVA_236_MONOMER.
- H(+) + a butyryl-[acp] + malonyl-CoA <-> CoA + CO(2) + a 3-oxo-hexanoyl-[acp] in the intracellular. MNXR63792_i (EC 2.3.1.41), encoded by MetaCyc_GHVA_2155_MONOMER or MetaCyc_GHVA_2168_MONOMER or MetaCyc_GHVA_236_MONOMER.
- H(+) + NADPH + a 3-oxo-hexanoyl-[acp] <-> an (R)-3-hydroxyhexanoyl-[acp] + NADP(+) in the intracellular. MNXR23864_i (EC 1.1.1.100), no gene assigned.
- H2O + a trans hex-2-enoyl-[acp] <-> an (R)-3-hydroxyhexanoyl-[acp] in the intracellular. MNXR23865_i (EC 4.2.1.59), no gene assigned.
- H(+) + a cis,cis-delta17,29-3-oxo-C48:2-[acp] + NADPH <-> a cis,cis-delta17,29-3-hydroxyC48:2-[acp] + NADP(+) in the intracellular. MNXR64079_i (EC 1.1.1.100), encoded by MetaCyc_GHVA_1880_MONOMER.
- H(+) + a cis-delta9-3-oxo-C28:1-[acp] + NADPH <-> a cis-delta9-3-hydroxyC28:1-[acp] + NADP(+) in the intracellular. MNXR64035_i (EC 1.1.1.100), encoded by MetaCyc_GHVA_1880_MONOMER.
- H(+) + a cis-delta11-3-oxo-C30:1-[acp] + NADPH <-> a cis-delta11-3-hydroxyC30:1-[acp] + NADP(+) in the intracellular. MNXR64021_i (EC 1.1.1.100), encoded by MetaCyc_GHVA_1880_MONOMER.
- H(+) + NADPH + a 3-oxo-palmitoyl-[acp] <-> an (R)-3-hydroxypalmitoyl-[acp] + NADP(+) in the intracellular. MNXR23882_i (EC 1.1.1.100), encoded by MetaCyc_GHVA_1880_MONOMER.
- H2O + a trans hexadecenoyl-[acp] <-> an (R)-3-hydroxypalmitoyl-[acp] in the intracellular. MNXR20008_i (EC 4.2.1.59), no gene assigned.
- H(+) + a cis-delta21-3-oxo-C40:1-[acp] + NADPH <-> a cis-delta21-3-hydroxyC40:1-[acp] + NADP(+) in the intracellular. MNXR64043_i (EC 1.1.1.100), encoded by MetaCyc_GHVA_1880_MONOMER.
- H(+) + a cis-delta19-3-oxo-C38:1-[acp] + NADPH <-> a cis-delta19-3-hydroxyC38:1-[acp] + NADP(+) in the intracellular. MNXR64012_i (EC 1.1.1.100), encoded by MetaCyc_GHVA_1880_MONOMER.
- H(+) + a cis,cis-delta13,25-3-oxo-C44:2-[acp] + NADPH <-> a cis,cis-delta13,25-3-hydroxyC44:2-[acp] + NADP(+) in the intracellular. MNXR64031_i (EC 1.1.1.100), encoded by MetaCyc_GHVA_1880_MONOMER.
- H(+) + a 3-oxo-cis-vaccenoyl-[acp] + NADPH <-> a (R)-3-hydroxy-cis-vaccenoyl-[acp] + NADP(+) in the intracellular. MNXR23892_i (EC 1.1.1.100), encoded by MetaCyc_GHVA_1880_MONOMER.
- a (R)-3-hydroxy-cis-vaccenoyl-[acp] <-> a cis-vaccen-2-enoyl-[acp] + H2O in the intracellular. MNXR23893_i (EC 4.2.1.59), no gene assigned.
- H(+) + a cis-vaccen-2-enoyl-[acp] + NADPH <-> a cis-vaccenoyl-[acp] + NADP(+) in the intracellular. MNXR23894_i, no gene assigned.
- H(+) + cis-vaccenate + holo-[acyl-carrier protein] <-> a cis-vaccenoyl-[acp] + H2O in the intracellular. MNXR37890_i (EC 3.1.2.14), no gene assigned.
- H(+) + a 3-oxo-cis-Δ7-tetradecenoyl-[acp] + NADPH <-> a 3R-hydroxy cis Δ7-tetradecenoyl-[acp] + NADP(+) in the intracellular. MNXR20965_i (EC 1.1.1.100), encoded by MetaCyc_GHVA_1880_MONOMER.
- a 3R-hydroxy cis Δ7-tetradecenoyl-[acp] <-> a trans-Δ3-cis-Δ7-tetradecenoyl-[acp] + H2O in the intracellular. MNXR20966_i (EC 4.2.1.59), no gene assigned.
- H(+) + a trans-Δ3-cis-Δ7-tetradecenoyl-[acp] + NADPH <-> a cis-Δ7-tetradecenoyl-[acp] + NADP(+) in the intracellular. MNXR20967_i (EC 1.3.1.10), no gene assigned.
- a 3-oxo-cis-Δ9-hexadecenoyl-[acp] + CO(2) + holo-[acyl-carrier protein] <-> a cis-Δ7-tetradecenoyl-[acp] + a malonyl-[acp] in the intracellular. MNXR37316_i (EC 2.3.1.41), encoded by MetaCyc_GHVA_236_MONOMER.
- a cis-delta19-C38:1-[acp] + a malonyl-[acp] <-> a cis-delta21-3-oxo-C40:1-[acp] + CO(2) + holo-[acyl-carrier protein] in the intracellular. MNXR64018_i (EC 2.3.1.41), encoded by MetaCyc_GHVA_236_MONOMER.
- 1-palmitoyl-sn-glycerol 3-phosphate + a palmitoyl-[acp] <-> dipalmitoyl phosphatidate + holo-[acyl-carrier protein] in the intracellular. MNXR38007_i (EC 2.3.1.51), encoded by MetaCyc_GHVA_1437_MONOMER.
- H2O + a palmitoyl-[acp] <-> H(+) + palmitate + holo-[acyl-carrier protein] in the intracellular. MNXR37887_i (EC 3.1.2.14), no gene assigned.
- H2O + a palmitoleoyl-[acp] <-> H(+) + holo-[acyl-carrier protein] + palmitoleate in the intracellular. MNXR37888_i (EC 3.1.2.14), no gene assigned.
- a palmitoyl-[acp] + a malonyl-[acp] <-> a 3-oxo-stearoyl-[acp] + CO(2) + holo-[acyl-carrier protein] in the intracellular. RXN3O-1803, encoded by MetaCyc_GHVA_236_MONOMER.
- H(+) + a 3-oxo-stearoyl-[acp] + NADPH <-> a (R)-3-hydroxystearoyl-[acp] + NADP(+) in the intracellular. MNXR23932_i (EC 1.1.1.100), no gene assigned.
- a trans-octadec-2-enoyl-[acp] + H2O <-> a (R)-3-hydroxystearoyl-[acp] in the intracellular. MNXR23933_i (EC 4.2.1.59), no gene assigned.
- H(+) + a cis,cis-delta19,31-3-oxo-C50:2-[acp] + NADPH <-> a cis,cis-delta19,31-3-hydroxyC50:2-[acp] + NADP(+) in the intracellular. MNXR64091_i (EC 1.1.1.100), encoded by MetaCyc_GHVA_1880_MONOMER.
- H(+) + a cis,cis-delta11,29-3-oxo-C48:2-[acp] + NADPH <-> a cis,cis-delta11,29-3-hydroxy C48:2-[acp] + NADP(+) in the intracellular. MNXR64085_i (EC 1.1.1.100), encoded by MetaCyc_GHVA_1880_MONOMER.
- H(+) + a cis,cis-delta21,39-3-oxo-C58:2-[acp] + NADPH <-> a cis,cis-delta21,39-3-hydroxyC58:2-[acp] + NADP(+) in the intracellular. MNXR64074_i (EC 1.1.1.100), encoded by MetaCyc_GHVA_1880_MONOMER.
- H(+) + a trans-Δ3-cis-Δ5-dodecenoyl-[acp] + NADPH <-> a cis-Δ5-dodecenoyl-[acp] + NADP(+) in the intracellular. MNXR24132_i (EC 1.3.1.10), no gene assigned.
- a 3-oxo-cis-Δ7-tetradecenoyl-[acp] + CO(2) + holo-[acyl-carrier protein] <-> a cis-Δ5-dodecenoyl-[acp] + a malonyl-[acp] in the intracellular. MNXR37315_i (EC 2.3.1.41), encoded by MetaCyc_GHVA_2155_MONOMER or MetaCyc_GHVA_2168_MONOMER or MetaCyc_GHVA_236_MONOMER.
- CO(2) + a 3-oxo-hexanoyl-[acp] + holo-[acyl-carrier protein] <-> a butyryl-[acp] + a malonyl-[acp] in the intracellular. MNXR37880_i (EC 2.3.1.41), encoded by MetaCyc_GHVA_236_MONOMER.
- H(+) + NADH(2-) + a crotonyl-[acp] <-> a butyryl-[acp] + NAD(+) in the intracellular. MNXR23948_i (EC 1.3.1.9), no gene assigned.
- DNA + NAD(+) + (deoxynucleotides)(m) <-> AMP + beta-nicotinamide D-ribonucleotide + (deoxynucleotides)(m) in the intracellular. MNXR61938_i (EC 6.5.1.2), encoded by MetaCyc_GHVA_1402_MONOMER.
- diphosphate(3-) + AMP + deoxyribonucleotide <-> deoxyribonucleotide + ATP + (deoxynucleotides)(m) in the intracellular. MNXR61937_i (EC 6.5.1.1), encoded by MetaCyc_GHVA_1839_MONOMER.
- 3 H(+) + 2 NADH(2-) + L-histidine zwitterion <-> L-histidinol(1+) + H2O + 2 NAD(+) in the intracellular. L-Histidinol:NAD+ oxidoreductase (EC 1.1.1.23), encoded by MetaCyc_GHVA_1368_MONOMER. KEGG R01158.
- H(+) + NADH(2-) + a trans hexadecenoyl-[acp] <-> a palmitoyl-[acp] + NAD(+) in the intracellular. MNXR23954_i (EC 1.3.1.9), no gene assigned.
- H(+) + a palmitoyl-[acp] + malonyl-CoA <-> a 3-oxo-stearoyl-[acp] + CoA + CO(2) in the intracellular. MNXR63788_i (EC 2.3.1.41), encoded by MetaCyc_GHVA_2155_MONOMER or MetaCyc_GHVA_2168_MONOMER or MetaCyc_GHVA_236_MONOMER.
- H(+) + 2-acetyllactate + an oxidized electron acceptor <-> CO(2) + butane-2,3-dione + AH2 in the intracellular. MNXR63289_i, no gene assigned.
- H(+) + NADH(2-) + an oxidized electron acceptor <-> AH2 + NAD(+) in the intracellular. NADH:acceptor oxidoreductase (EC 1.6.99.3, 1.6.99.5), encoded by MetaCyc_GHVA_153_MONOMER or MetaCyc_GHVA_146_MONOMER or MetaCyc_GHVA_148_MONOMER or MetaCyc_GHVA_152_MONOMER or MetaCyc_GHVA_1227_MONOMER. KEGG R00281.
- H(+) + NADPH + an oxidized electron acceptor <-> AH2 + NADP(+) in the intracellular. NADPH:acceptor oxidoreductase (EC 1.6.99.1, 1.6.99.6), encoded by MetaCyc_GHVA_1100_MONOMER. KEGG R00282.
- AH2 + poly(sulfide) macromolecule <-> poly(sulfide) macromolecule + hydrogen sulfide + an oxidized electron acceptor in the intracellular. MNXR63485_i (EC 1.97.1.3), encoded by MetaCyc_GHVA_274_MONOMER or MetaCyc_GHVA_278_MONOMER or MetaCyc_GHVA_724_MONOMER or MetaCyc_GHVA_2328_MONOMER.
- H(+) + poly(sulfide) macromolecule <-> elemental sulfur + hydrogen sulfide in the intracellular. MNXR37787_i, no gene assigned.
- elemental sulfur + glutathione <-> S-sulfanylglutathionate(1-) in the intracellular. MNXR24790_i, no gene assigned.
- 2 H(+) + 2 S-sulfanylglutathionate(1-) <-> bisorganyltrisulfane + hydrogen sulfide in the intracellular. MNXR37333_i, no gene assigned.
- H(+) + formate + an oxidized electron acceptor <-> CO(2) + AH2 in the intracellular. formate:acceptor oxidoreductase (EC 1.1.99.33), encoded by MetaCyc_GHVA_833_MONOMER or MetaCyc_GHVA_2117_MONOMER. KEGG R09481.
- H(+) + a pimelyl-[acp] + L-alanine zwitterion <-> 8-amino-7-oxononanoic acid zwitterion + CO(2) + holo-[acyl-carrier protein] in the intracellular. MNXR37414_i (EC 2.3.1.47), encoded by MetaCyc_GHVA_1695_MONOMER.
- H2O + a stearoyl-[acp] <-> H(+) + stearate + holo-[acyl-carrier protein] in the intracellular. MNXR63775_i (EC 3.1.2.14), no gene assigned.
- a cis-delta7-C26:1-[acp] + a malonyl-[acp] <-> a cis-delta9-3-oxo-C28:1-[acp] + CO(2) + holo-[acyl-carrier protein] in the intracellular. MNXR64033_i (EC 2.3.1.41), encoded by MetaCyc_GHVA_236_MONOMER.
- a cis-delta15-C34:1-[acp] + a malonyl-[acp] <-> a cis-delta17-3-oxo-C36:1-[acp] + CO(2) + holo-[acyl-carrier protein] in the intracellular. MNXR64084_i (EC 2.3.1.41), encoded by MetaCyc_GHVA_236_MONOMER.
- H(+) + a cis-delta17-3-oxo-C36:1-[acp] + NADPH <-> a cis-delta17-3-hydroxyC36:1-[acp] + NADP(+) in the intracellular. MNXR64086_i (EC 1.1.1.100), no gene assigned.
- H(+) + a cis,cis-delta7,19-3-oxo-C38:2-[acp] + NADPH <-> a cis,cis-delta7,19-3-hydroxyC38:2-[acp] + NADP(+) in the intracellular. MNXR64040_i (EC 1.1.1.100), encoded by MetaCyc_GHVA_1880_MONOMER.
- H(+) + a 3-oxo-pimelyl-[acp] methyl ester + NADPH <-> a 3R-hydroxypimelyl-[acp] methyl ester + NADP(+) in the intracellular. MNXR21510_i (EC 1.1.1.100), encoded by MetaCyc_GHVA_1880_MONOMER.
- a 3R-hydroxypimelyl-[acp] methyl ester <-> an enoylpimelyl-[acp] methyl ester + H2O in the intracellular. MNXR21511_i (EC 4.2.1.59), no gene assigned.
- H(+) + NADPH + a 3-oxoacyl-[acp] <-> NADP(+) + a (3R)-3-hydroxyacyl-[acyl-carrier protein] in the intracellular. MNXR19616_i (EC 1.1.1.100), encoded by MetaCyc_GHVA_1880_MONOMER.
- H2O + a trans-2-enoyl-[acyl-carrier protein] <-> a (3R)-3-hydroxyacyl-[acyl-carrier protein] in the intracellular. MNXR19611_i (EC 4.2.1.59), encoded by MetaCyc_GHVA_191_MONOMER or MetaCyc_GHVA_2142_MONOMER.
- H(+) + a cis,cis-delta5,23-3-oxo-C42:2-[acp] + NADPH <-> a cis,cis-delta5,23-3-hydroxyC42:2-[acp] + NADP(+) in the intracellular. MNXR64024_i (EC 1.1.1.100), encoded by MetaCyc_GHVA_1880_MONOMER.
- H(+) + a cis,cis-delta15,33-3-oxo-C52:2-[acp] + NADPH <-> a cis,cis-delta15,33-3-hydroxy C52:2-[acp] + NADP(+) in the intracellular. MNXR64017_i (EC 1.1.1.100), encoded by MetaCyc_GHVA_1880_MONOMER.
- H(+) + a cis-delta5-3-oxo-C24:1-[acp] + NADPH <-> a cis-delta5-3-hydroxyC24:1-[acp] + NADP(+) in the intracellular. MNXR64080_i (EC 1.1.1.100), no gene assigned.
- H(+) + a cis,cis-delta7,25-3-oxo-C44:2-[acp] + NADPH <-> a cis,cis-delta7,25-3-hydroxyC44:2-[acp] + NADP(+) in the intracellular. MNXR64056_i (EC 1.1.1.100), encoded by MetaCyc_GHVA_1880_MONOMER.
- H(+) + NADPH + a 3-oxo-docosapentaenoyl [acp] <-> NADP(+) + 3R-hydroxy-docosapentaenoyl [acp] in the intracellular. MNXR62742_i (EC 1.1.1.100), no gene assigned.
- H(+) + a 3-oxo-cis-Δ9-hexadecenoyl-[acp] + NADPH <-> a 3R-hydroxy cis Δ9-hexadecenoyl-[acp] + NADP(+) in the intracellular. MNXR20969_i (EC 1.1.1.100), no gene assigned.
- a 3R-hydroxy cis Δ9-hexadecenoyl-[acp] <-> a trans-Δ3-cis-Δ9-hexadecenoyl-[acp] + H2O in the intracellular. MNXR20970_i (EC 4.2.1.59), no gene assigned.
- H(+) + a trans-Δ3-cis-Δ9-hexadecenoyl-[acp] + NADPH <-> NADP(+) + a palmitoleoyl-[acp] in the intracellular. MNXR20971_i (EC 1.3.1.10), no gene assigned.
- a 3-oxo-cis-vaccenoyl-[acp] + CO(2) + holo-[acyl-carrier protein] <-> a palmitoleoyl-[acp] + a malonyl-[acp] in the intracellular. MNXR36778_i (EC 2.3.1.179), no gene assigned.
- (KDO)2-(palmitoleoyl)-lipid IVA + holo-[acyl-carrier protein] <-> a palmitoleoyl-[acp] + (KDO)2-lipid IVA in the intracellular. MNXR37224_i (EC 2.3.1.-), no gene assigned.
- H(+) + heptosyl-Kdo2-lipid IVA + ADP <-> (KDO)2-lipid IVA + ADP-L-glycero-beta-D-manno-heptose in the intracellular. MNXR24189_i, encoded by MetaCyc_GHVA_1851_MONOMER.
- H(+) + ADP + lipid A-core <-> ADP-L-glycero-beta-D-manno-heptose + galactosyl-(glucosyl)3-(heptosyl)3-Kdo2-lipid A-bisphosphate in the intracellular. MNXR37961_i (EC 2.4.-.-), no gene assigned.
- H(+) + UDP + galactosyl-(glucosyl)3-(heptosyl)3-Kdo2-lipid A-bisphosphate <-> UDP-D-glucose(2-) + galactosyl-(glucosyl)2-(heptosyl)3-Kdo2-lipid A-bisphosphate in the intracellular. MNXR63881_i (EC 2.4.1.58), no gene assigned.
- H(+) + UDP + galactosyl-(glucosyl)2-(heptosyl)3-Kdo2-lipid A-bisphosphate <-> UDP-D-glucose(2-) + galactosyl-glucosyl-(heptosyl)3-Kdo2-lipid A-bisphosphate in the intracellular. MNXR63880_i (EC 2.4.1.73), no gene assigned.
- H(+) + UDP + galactosyl-glucosyl-(heptosyl)3-Kdo2-lipid A-bisphosphate <-> UDP-alpha-D-galactose + glucosyl-(heptosyl)3-Kdo2-lipid A-bisphosphate in the intracellular. MNXR63879_i (EC 2.4.1.44), no gene assigned.
- H(+) + ADP + glucosyl-(heptosyl)3-Kdo2-lipid A-bisphosphate <-> ATP + glucosyl-(heptosyl)3-Kdo2-lipid A-phosphate in the intracellular. MNXR37957_i (EC 2.7.1.-), no gene assigned.
- H(+) + ADP + glucosyl-(heptosyl)3-Kdo2-lipid A-phosphate <-> ADP-L-glycero-beta-D-manno-heptose + glucosyl-(heptosyl)2-Kdo2-lipid A-phosphate in the intracellular. MNXR37956_i (EC 2.4.-.-), encoded by MetaCyc_GHVA_1851_MONOMER.
- H(+) + ADP + glucosyl-(heptosyl)2-Kdo2-lipid A-phosphate <-> ATP + glucosyl-(heptosyl)2-Kdo2-lipid A in the intracellular. MNXR37955_i (EC 2.7.1.-), no gene assigned.
- H(+) + UDP + glucosyl-(heptosyl)2-Kdo2-lipid A <-> UDP-D-glucose(2-) + (heptosyl)2-Kdo2-lipid A in the intracellular. MNXR63878_i (EC 2.4.1.-), no gene assigned.
- H(+) + ADP + (heptosyl)2-Kdo2-lipid A <-> ADP-L-glycero-beta-D-manno-heptose + heptosyl-Kdo2-lipid A in the intracellular. MNXR37951_i (EC 2.-.-.-), no gene assigned.
- 2 H(+) + ADP-L-glycero-beta-D-manno-heptose + Kdo2-lipid A(6-) <-> ADP + heptosyl-Kdo2-lipid A in the intracellular. MNXR37953_i (EC 2.4.-.-), encoded by MetaCyc_GHVA_1851_MONOMER.
- a 3-oxo-glutaryl-[acp] methyl ester + CoA + CO(2) <-> a malonyl-[acp] + malonyl-CoA methyl ester in the intracellular. MNXR62388_i (EC 2.3.1.180), encoded by MetaCyc_GHVA_2163_MONOMER.
- H(+) + holo-[acyl-carrier protein] + malonyl-CoA <-> CoA + a malonyl-[acp] in the intracellular. MNXR62017_i (EC 2.3.1.39), encoded by MetaCyc_GHVA_546_MONOMER.
- CO(2) + a 3-oxoacyl-[acp] + holo-[acyl-carrier protein] <-> a 2,3,4-saturated fatty acyl-[acp] + a malonyl-[acp] in the intracellular. MNXR36837_i (EC 2.3.1.41), encoded by MetaCyc_GHVA_1878_MONOMER or MetaCyc_GHVA_236_MONOMER.
- H(+) + NADH(2-) + a trans-2-enoyl-[acyl-carrier protein] <-> a 2,3,4-saturated fatty acyl-[acp] + NAD(+) in the intracellular. MNXR20330_i (EC 1.3.1.9), no gene assigned.
- H(+) + a trans-2-enoyl-[acyl-carrier protein] + NADPH <-> NADP(+) + a 2,3,4-saturated fatty acyl-[acp] in the intracellular. MNXR20331_i (EC 1.3.1.10), no gene assigned.
- H(+) + NADPH + 3-oxo-eicosatrienoyl-CoA <-> NADP(+) + 3-hydroxy-eicosatrienoyl-CoA in the intracellular. MNXR62733_i (EC 1.1.1.100), encoded by MetaCyc_GHVA_1880_MONOMER.
- a (1'-hydroxy-3',5'-dioxo-2'-(3''-oxobutanoyl)cyclohexyl)-3,5-dioxohexanethioate-[PKS-acp] + NADPH <-> a (1',5'-dihydroxy-3'-oxo-2'-(3''-oxobutanoyl)cyclohexyl)-3,5-dioxohexanethioate-[PKS-acp] + NADP(+) in the intracellular. MNXR24381_i (EC 1.3.1.-), encoded by MetaCyc_GHVA_126_MONOMER.
- H(+) + NADPH + an acetoacetyl-[acp] <-> NADP(+) + a (R)-3-hydroxybutanoyl-[acp] in the intracellular. MNXR23861_i (EC 1.1.1.100), encoded by MetaCyc_GHVA_1880_MONOMER.
- H2O + a crotonyl-[acp] <-> a (R)-3-hydroxybutanoyl-[acp] in the intracellular. MNXR20006_i (EC 4.2.1.59), no gene assigned.
- H(+) + NADPH + 3-oxo-docosapentaenoyl-CoA <-> NADP(+) + 3-hydroxy-docosapentaenoyl-CoA in the intracellular. MNXR62989_i (EC 1.1.1.100), encoded by MetaCyc_GHVA_1880_MONOMER.
- H(+) + a quinone + NADPH <-> a quinol + NADP(+) in the intracellular. NADPH:quinone oxidoreductase (EC 1.6.5.10, 1.6.5.2), encoded by MetaCyc_GHVA_1100_MONOMER. KEGG R07359.
- a quinone + (S)-malate <-> a quinol + oxaloacetate in the intracellular. MNXR37177_i (EC 1.1.5.4), encoded by MetaCyc_GHVA_333_MONOMER or MetaCyc_GHVA_518_MONOMER.
- citrate <-> acetate + oxaloacetate in the intracellular. citrate oxaloacetate-lyase (forming acetate from the pro-S carboxymethyl group of citrate) (EC 4.1.3.6), encoded by Sdel_2232. KEGG R00362.
- H(+) + thioredoxin + trioxidosulfanidosulfate(1-) + O-acetyl-L-serine zwitterion <-> thioredoxin disulfide + acetate + L-cysteine zwitterion + HSO(3)(-) in the intracellular. O3-acetyl-L-serine:thiosulfate 2-amino-2-carboxyethyltransferase (reducing, L-cysteine-forming) (EC 2.5.1.47, 2.5.1.49, 4.2.99.8), encoded by Sdel_1332 or Sdel_1330. KEGG R04859.
- 2 H(+) + acetate + L-selenocysteine zwitterion <-> H(+) + O-acetyl-L-serine zwitterion + hydrogen selenide in the intracellular. O3-Acetyl-L-serine acetate-lyase (adding hydrogen sulfide) (EC 2.5.1.47), encoded by MetaCyc_GHVA_1363_MONOMER. KEGG R03601.
- H(+) + NADPH + glutathioselenol(1-) <-> NADP(+) + glutathione + hydrogen selenide in the intracellular. MNXR62703_i, no gene assigned.
- H(+) + NADPH + selenodiglutathione(2-) <-> H(+) + NADP(+) + glutathione + glutathioselenol(1-) in the intracellular. MNXR62701_i, no gene assigned.
- 3 H(+) + selenous acid + AMP + glutathione disulfide(2-) <-> 2 H(+) + adenosine 5'-phosphoselenate + 2 glutathione in the intracellular. MNXR62674_i (EC 1.8.4.9), no gene assigned.
- H(+) + plastoquinone-9 + NADPH <-> plastoquinol-9 + NADP(+) in the intracellular. MNXR62581_i (EC 1.6.5.2), no gene assigned.
- 2 plastoquinol-9 + dioxygen <-> 2 plastoquinone-9 + 2 H2O + 4 hnu in the intracellular. MNXR26753_i (EC 1.10.3.9), encoded by MetaCyc_GHVA_145_MONOMER or MetaCyc_GHVA_154_MONOMER.
- H(+) + oxalatosuccinate(3-) + NADPH <-> D-threo-isocitrate(3-) + NADP(+) in the intracellular. MNXR5632_i (EC 1.1.1.-, 1.1.1.42), encoded by MetaCyc_GHVA_1118_MONOMER.
- D-threo-isocitrate(3-) <-> succinate(2-) + glyoxylate in the intracellular. MNXR3074_i (EC 4.1.3.1), no gene assigned.
- H(+) + 2-iminoacetate + H2O <-> NH4(+) + glyoxylate in the intracellular. MNXR62931_i (EC 1.4.3.19), no gene assigned.
- H(+) + diphosphate(3-) + N-acetylmuramoyl-L-alanyl-D-isoglutaminyl-N-(β-D-asparaginyl)-L-lysyl-D-alanyl-D-alanine-diphosphoundecaprenyl-N-acetylglucosamine + AMP <-> N-acetylmuramoyl-L-alanyl-D-isoglutaminyl-N-(β-D-asparatyl)-L-lysyl-D-alanyl-D-alanine-diphosphoundecaprenyl-N-acetylglucosamine + NH4(+) + ATP in the intracellular. MNXR21397_i (EC 6.3.1.-), encoded by MetaCyc_GHVA_2266_MONOMER.